SRR9206504.asm1 (Gibbons-Lab/2021_microbiome_course_data): Fatty acid synthesis
Organism: an organism or community that the file does not name
4 reactions and 8 genes.
The model file names no subsystems; reactions are grouped by the subsystem or pathway that their identifiers have in BiGG, VMH, KEGG or MetaCyc, so a group may be only a fragment of its pathway.

- Dodecanoyl-ACP (n-C12:0ACP) + 2 H+ + Malonyl-[acyl-carrier protein] + NADPH → Acyl carrier protein + CO2 + H2O + NADP+ + Cis-tetradec-7-enoyl-[acyl-carrier protein] (n-C14:1) in the cytosol. Fatty acid biosynthesis (n-C14:1), encoded by (k141_32_19 and k141_54_68 and k141_61_138 and k141_82_10 and k141_88_149) or (k141_32_19 and k141_54_68 and k141_82_10 and k141_82_434 and k141_88_149).
- Acetyl-CoA + 23 H+ + 8 Malonyl CoA + 16 NADPH → 8 CO2 + 9 CoA + 7 H2O + 16 NADP+ + Octadecanoate (n-C18:0) in the cytosol. B-ketoacyl synthetase (octadecanoate) (EC 2.3.1.41), encoded by (k141_82_10 and k141_82_434 and k141_86_147 and k141_88_149) or (k141_23_28 and k141_54_68 and k141_82_10 and k141_82_434 and k141_88_149).
- Acetyl-CoA + 22 H+ + 8 Malonyl CoA + 15 NADPH → 8 CO2 + 9 CoA + 7 H2O + 15 NADP+ + Octadecenoate (n-C18:1) in the cytosol. B-ketoacyl synthetase (n-C18:1), encoded by (k141_82_10 and k141_82_434 and k141_86_147 and k141_88_149) or (k141_23_28 and k141_54_68 and k141_82_10 and k141_82_434 and k141_88_149).
- Acetyl-CoA + 19 H+ + 7 Malonyl CoA + 13 NADPH → 7 CO2 + 8 CoA + 6 H2O + Hexadecenoate (n-C16:1) + 13 NADP+ in the cytosol. B-ketoacyl synthetase (n-C16:1), encoded by (k141_82_10 and k141_82_434 and k141_86_147 and k141_88_149) or (k141_23_28 and k141_54_68 and k141_82_10 and k141_82_434 and k141_88_149).

Genes: k141_32_19, k141_54_68, k141_61_138, k141_82_10, k141_88_149, k141_82_434, k141_86_147, k141_23_28